One subsystem of Lactobacillus plantarum strain JBE490 (Tjmoutinho/Lactobacillus), a genome-scale metabolic model of Lactiplantibacillus plantarum: 6 reactions and 1 gene.
The model file names no subsystems; reactions are grouped by the subsystem or pathway that their identifiers have in BiGG, VMH, KEGG or MetaCyc, so a group may be only a fragment of its pathway.

1. hydroxycinnamoyl-CoA:anthocyanidin 3,5-diglucoside 5-O-glucoside-6'''-O-hydroxycinnamoyltransferase, EC 2.3.1.153
   4-Coumaroyl-CoA + Pelargonin <-> CoA + Pelargonidin 3-O-beta-D-glucoside 5-O-(6-coumaroyl-beta-D-glucoside)  (cytosol)
   Genes: 1590_._466_._peg_._406

2. hydroxycinnamoyl-CoA:anthocyanidin 3,5-diglucoside 5-O-glucoside-6'''-O-hydroxycinnamoyltransferase, EC 2.3.1.153
   Caffeoyl-CoA + Cyanin <-> CoA + Cyanidin 3-glucoside 5-caffeoylglucoside  (cytosol)
   Genes: 1590_._466_._peg_._406

3. hydroxycinnamoyl-CoA:anthocyanidin 3,5-diglucoside 5-O-glucoside-6'''-O-hydroxycinnamoyltransferase, EC 2.3.1.153
   Caffeoyl-CoA + Delphin <-> CoA + Delphinidin 3-glucoside 5-caffoyl-glucoside  (cytosol)
   Genes: 1590_._466_._peg_._406

4. hydroxycinnamoyl-CoA:anthocyanidin 3,5-diglucoside 5-O-glucoside-6'''-O-hydroxycinnamoyltransferase, EC 2.3.1.153
   4-Coumaroyl-CoA + Delphin <-> CoA + Delphinidin 3-O-beta-D-glucoside 5-O-(6-coumaroyl-beta-D-glucoside)  (cytosol)
   Genes: 1590_._466_._peg_._406

5. hydroxycinnamoyl-CoA:anthocyanidin 3,5-diglucoside 5-O-glucoside-6'''-O-hydroxycinnamoyltransferase, EC 2.3.1.153
   Caffeoyl-CoA + Pelargonin <-> CoA + Pelargonidin 3-glucoside 5-caffeoylglucoside  (cytosol)
   Genes: 1590_._466_._peg_._406

6. hydroxycinnamoyl-CoA:anthocyanidin 3,5-diglucoside 5-O-glucoside-6'''-O-hydroxycinnamoyltransferase, EC 2.3.1.153
   4-Coumaroyl-CoA + Cyanin <-> CoA + Cyanidin 3-O-beta-D-glucoside 5-O-(6-coumaroyl-beta-D-glucoside)  (cytosol)
   Genes: 1590_._466_._peg_._406

Subsystem: Anthocyanin biosynthesis